bin60.mdl (vicru93/Community-scale-metabolic-modelling-in-AD): Glycine, serine and threonine metabolism
Organism: an organism or community that the file does not name
17 reactions and 42 genes.
The model file names no subsystems; reactions are grouped by the subsystem or pathway that their identifiers have in BiGG, VMH, KEGG or MetaCyc, so a group may be only a fragment of its pathway.

reaction | equation | compartment | EC | gene rule | PMID
ATP:L-aspartate 4-phosphotransferase | ATP + L-Aspartate ⇌ ADP + 4-Phospho-L-aspartate | cytosol | 2.7.2.4 | bin60.fa_assembly.RAST.CDS.1795 and bin60.fa_assembly.RAST.CDS.2592 and bin60.fa_assembly.RAST.CDS.2341 and bin60.fa_assembly.RAST.CDS.2341_mRNA and bin60.fa_assembly.RAST.CDS.1795_mRNA | -
L-Aspartate-4-semialdehyde:NADP+ oxidoreductase (phosphorylating) | NADPH + H+ + 4-Phospho-L-aspartate → NADP + Phosphate + L-Aspartate4-semialdehyde | cytosol | 1.2.1.11 | bin60.fa_assembly.RAST.CDS.1215 and bin60.fa_assembly.RAST.CDS.1215_mRNA | -
L-Homoserine:NAD+ oxidoreductase | NAD + L-Homoserine ⇌ NADH + H+ + L-Aspartate4-semialdehyde | cytosol | 1.1.1.3 | bin60.fa_assembly.RAST.CDS.2592 | -
L-Homoserine:NADP+ oxidoreductase | NADP + L-Homoserine ⇌ NADPH + H+ + L-Aspartate4-semialdehyde | cytosol | 1.1.1.3 | bin60.fa_assembly.RAST.CDS.2592 | -
Sarcosine:oxygen oxidoreductase (demethylating) | H2O + O2 + Sarcosine → H2O2 + Glycine + Formaldehyde | cytosol | 1.5.3.1 | bin60.fa_assembly.RAST.CDS.1331 and bin60.fa_assembly.RAST.CDS.1332 and bin60.fa_assembly.RAST.CDS.1331_mRNA and bin60.fa_assembly.RAST.CDS.1332_mRNA | -
5,10-Methylenetetrahydrofolate:glycine hydroxymethyltransferase | H2O + Glycine + 5-10-Methylenetetrahydrofolate ⇌ L-Serine + Tetrahydrofolate | cytosol | 2.1.2.1 | bin60.fa_assembly.RAST.CDS.3778_mRNA and bin60.fa_assembly.RAST.CDS.3778 | -
L-serine ammonia-lyase | L-Serine → NH3 + Pyruvate | cytosol | 4.3.1.17, 4.3.1.19 | bin60.fa_assembly.RAST.CDS.4050 and bin60.fa_assembly.RAST.CDS.2435 | -
L-Serine:glyoxylate aminotransferase | Glyoxalate + L-Serine ⇌ Glycine + Hydroxypyruvate | cytosol | 2.6.1.45 | bin60.fa_assembly.RAST.CDS.3775 and bin60.fa_assembly.RAST.CDS.2551_mRNA and bin60.fa_assembly.RAST.CDS.3775_mRNA and bin60.fa_assembly.RAST.CDS.2551 | -
glycine:lipoylprotein oxidoreductase (decarboxylating and acceptor-aminomethylating) | Glycine + H+ + Lipoylprotein → CO2 + S-Aminomethyldihydrolipoylprotein | cytosol | 1.4.4.2 | (bin60.fa_assembly.RAST.CDS.3781 and bin60.fa_assembly.RAST.CDS.3781_mRNA) or (bin60.fa_assembly.RAST.CDS.3780_mRNA and bin60.fa_assembly.RAST.CDS.3780) | -
S-aminomethyldihydrolipoylprotein:(6S)-tetrahydrofolate aminomethyltransferase (ammonia-forming) | Tetrahydrofolate + S-Aminomethyldihydrolipoylprotein → NH3 + 5-10-Methylenetetrahydrofolate + Dihydrolipolprotein | cytosol | 2.1.2.10 | bin60.fa_assembly.RAST.CDS.3777_mRNA and bin60.fa_assembly.RAST.CDS.3779 and bin60.fa_assembly.RAST.CDS.3777 and bin60.fa_assembly.RAST.CDS.3779_mRNA | -
Succinyl-CoA:glycine C-succinyl-transferase(decarboxylating) | Glycine + H+ + Succinyl-CoA → CoA + CO2 + 5-Aminolevulinate | cytosol | 2.3.1.37 | - | -
ATP:L-homoserine O-phosphotransferase | ATP + L-Homoserine → ADP + H+ + O-Phospho-L-homoserine | cytosol | 2.7.1.39 | bin60.fa_assembly.RAST.CDS.2593 and bin60.fa_assembly.RAST.CDS.2593_mRNA | -
O-phospho-L-homoserine phosphate-lyase (adding water;L-threonine-forming) | H2O + O-Phospho-L-homoserine → Phosphate + L-Threonine | cytosol | 4.2.99.2, 4.2.3.1 | bin60.fa_assembly.RAST.CDS.2594 and bin60.fa_assembly.RAST.CDS.2594_mRNA | -
O-phospho-L-serine phosphohydrolase | H2O + phosphoserine → Phosphate + L-Serine | cytosol | 3.1.3.3 | bin60.fa_assembly.RAST.CDS.2587 and bin60.fa_assembly.RAST.CDS.2587_mRNA | -
3-Phospho-D-glycerate:NAD+ 2-oxidoreductase | NAD + 3-Phosphoglycerate ⇌ NADH + H+ + 3-Phosphonooxypyruvate | cytosol | 1.1.1.95 | bin60.fa_assembly.RAST.CDS.2426 and bin60.fa_assembly.RAST.CDS.2426_mRNA and bin60.fa_assembly.RAST.CDS.2242 and bin60.fa_assembly.RAST.CDS.181_mRNA and bin60.fa_assembly.RAST.CDS.181 and bin60.fa_assembly.RAST.CDS.2242_mRNA | -
3-Phosphoserine:2-oxoglutarate aminotransferase | 2-Oxoglutarate + phosphoserine ⇌ L-Glutamate + 3-Phosphonooxypyruvate | cytosol | 2.6.1.52 | bin60.fa_assembly.RAST.CDS.2425 and bin60.fa_assembly.RAST.CDS.2425_mRNA | -
choline dehydrogenase | NAD + Choline ⇌ NADH + H+ + Betaine aldehyde | cytosol | 1.1.1.1 | bin60.fa_assembly.RAST.CDS.2680 | -

Genes: bin60.fa_assembly.RAST.CDS.4050, bin60.fa_assembly.RAST.CDS.2435, bin60.fa_assembly.RAST.CDS.1795, bin60.fa_assembly.RAST.CDS.2592, bin60.fa_assembly.RAST.CDS.2341, bin60.fa_assembly.RAST.CDS.2341_mRNA, bin60.fa_assembly.RAST.CDS.1795_mRNA, bin60.fa_assembly.RAST.CDS.3778_mRNA, bin60.fa_assembly.RAST.CDS.3778, bin60.fa_assembly.RAST.CDS.1331, bin60.fa_assembly.RAST.CDS.1332, bin60.fa_assembly.RAST.CDS.1331_mRNA, bin60.fa_assembly.RAST.CDS.1332_mRNA, bin60.fa_assembly.RAST.CDS.1215, bin60.fa_assembly.RAST.CDS.1215_mRNA, bin60.fa_assembly.RAST.CDS.3775, bin60.fa_assembly.RAST.CDS.2551_mRNA, bin60.fa_assembly.RAST.CDS.3775_mRNA, bin60.fa_assembly.RAST.CDS.2551, bin60.fa_assembly.RAST.CDS.2593, bin60.fa_assembly.RAST.CDS.2593_mRNA, bin60.fa_assembly.RAST.CDS.2587, bin60.fa_assembly.RAST.CDS.2587_mRNA, bin60.fa_assembly.RAST.CDS.2594, bin60.fa_assembly.RAST.CDS.2594_mRNA, bin60.fa_assembly.RAST.CDS.3781, bin60.fa_assembly.RAST.CDS.3781_mRNA, bin60.fa_assembly.RAST.CDS.3780_mRNA, bin60.fa_assembly.RAST.CDS.3780, bin60.fa_assembly.RAST.CDS.2426, bin60.fa_assembly.RAST.CDS.2426_mRNA, bin60.fa_assembly.RAST.CDS.2242, bin60.fa_assembly.RAST.CDS.181_mRNA, bin60.fa_assembly.RAST.CDS.181, bin60.fa_assembly.RAST.CDS.2242_mRNA, bin60.fa_assembly.RAST.CDS.3777_mRNA, bin60.fa_assembly.RAST.CDS.3779, bin60.fa_assembly.RAST.CDS.3777, bin60.fa_assembly.RAST.CDS.3779_mRNA, bin60.fa_assembly.RAST.CDS.2680, bin60.fa_assembly.RAST.CDS.2425, bin60.fa_assembly.RAST.CDS.2425_mRNA